Pathway: Benzoate degradation - Arthrobacter sp. 7749
KEGG pathway artq00362
Organism: Arthrobacter sp. 7749 (Prokaryotes > Bacteria > Actinomycetota > Arthrobacter)
The steps and any description are KEGG's general ones. This genome's genes are matched to them by orthology.
Class: Metabolism > Xenobiotics biodegradation and metabolism

[Catechol ortho-cleavage, catechol => 3-oxoadipate (module M00568, partly present)]
1. Catechol => cis,cis-Muconate. Catechol + Oxygen <=> cis,cis-Muconate (R00817, EC 1.13.11.1). Catalysed by catechol 1,2-dioxygenase: catA (CGQ24_03345).
2. cis,cis-Muconate <=> (S)-5-Oxo-2,5-dihydrofuran-2-acetate. Reaction R06989. No gene is listed for this step.
3. (S)-5-Oxo-2,5-dihydrofuran-2-acetate <=> 2-Oxo-2,3-dihydrofuran-5-acetate (R06990, EC 5.3.3.4). Catalysed by muconolactone D-isomerase: catC (CGQ24_03340).
4. 2-Oxo-2,3-dihydrofuran-5-acetate => 3-Oxoadipate. 2-Oxo-2,3-dihydrofuran-5-acetate + H2O <=> 3-Oxoadipate (R02991, EC 3.1.1.24). Catalysed by 3-oxoadipate enol-lactonase: CGQ24_01435.

[Further reactions]
- Cyclohexane-1-carboxylate => trans-4-Hydroxycyclohexanecarboxylate. Cyclohexane-1-carboxylate + 2 Reduced ferredoxin + Oxygen + 2 H+ <=> trans-4-Hydroxycyclohexanecarboxylate + 2 Oxidized ferredoxin + H2O (R13327, EC 1.14.15.40). Catalysed by 3-phenylpropionate/trans-cinnamate dioxygenase ferredoxin reductase component: CGQ24_03880, CGQ24_15595; ferredoxin, 2Fe-2S: CGQ24_15590.
- Catechol => 2-Hydroxymuconate semialdehyde. Catechol + Oxygen <=> 2-Hydroxymuconate semialdehyde (R00816, EC 1.13.11.2). Catalysed by catechol 2,3-dioxygenase: CGQ24_02725, CGQ24_11530.
- 2-Hydroxymuconate semialdehyde => 2-Hydroxy-2,4-pentadienoate. 2-Hydroxy-2,4-pentadienoate + Formate <=> 2-Hydroxymuconate semialdehyde + H2O (R02604, EC 3.7.1.9). Catalysed by 2-hydroxymuconate-semialdehyde hydrolase: CGQ24_03875.
- 2-Hydroxy-2,4-pentadienoate => 4-Hydroxy-2-oxopentanoate. 2-Hydroxy-2,4-pentadienoate + H2O <=> 4-Hydroxy-2-oxopentanoate (R02601, EC 4.2.1.80). Catalysed by 2-keto-4-pentenoate hydratase: CGQ24_01980, CGQ24_03845.
- 4-Hydroxy-2-oxopentanoate => Acetaldehyde + Pyruvate. Acetaldehyde + Pyruvate <=> 4-Hydroxy-2-oxopentanoate (R00750, EC 4.1.3.39). Catalysed by 4-hydroxy 2-oxovalerate aldolase: dmpG (CGQ24_03835).
- Acetaldehyde <=> Acetyl-CoA. Acetaldehyde + CoA + NAD+ <=> Acetyl-CoA + NADH + H+ (R00228, EC 1.2.1.10). Catalysed by acetaldehyde dehydrogenase: CGQ24_03840.
- 2-Hydroxymuconate <=> gamma-Oxalocrotonate (R03966, EC 5.3.2.6). Catalysed by 4-oxalocrotonate tautomerase: CGQ24_18100.
- Benzene-1,2,4-triol => 3-Hydroxy-cis,cis-muconate. Benzene-1,2,4-triol + Oxygen <=> 3-Hydroxy-cis,cis-muconate (R04061, EC 1.13.11.37). Catalysed by hydroxyquinol 1,2-dioxygenase: CGQ24_02140.
- 2-Maleylacetate => 3-Oxoadipate. 3-Oxoadipate + NAD+ <=> 2-Maleylacetate + NADH + H+ (R02988, EC 1.3.1.32). Catalysed by maleylacetate reductase: CGQ24_02145, CGQ24_03225.
- 3-Oxoadipate => 3-Oxoadipyl-CoA. Succinyl-CoA + 3-Oxoadipate <=> Succinate + 3-Oxoadipyl-CoA (R02990, EC 2.8.3.6). Catalysed by 3-oxoadipate CoA-transferase, alpha subunit: CGQ24_01605; 3-oxoadipate CoA-transferase, beta subunit: CGQ24_01610.
- 3-Oxoadipyl-CoA => Succinyl-CoA + Acetyl-CoA. Succinyl-CoA + Acetyl-CoA <=> CoA + 3-Oxoadipyl-CoA (R00829, EC 2.3.1.16). Catalysed by acetyl-CoA acyltransferase: CGQ24_08420, CGQ24_10225.
- 2-Maleylacetate => 3-Oxoadipate. 3-Oxoadipate + NADP+ <=> 2-Maleylacetate + NADPH + H+ (R02989, EC 1.3.1.32). Catalysed by maleylacetate reductase: CGQ24_02145, CGQ24_03225.
- 3,4-Dihydroxybenzoate => 3-Carboxy-cis,cis-muconate. 3,4-Dihydroxybenzoate + Oxygen <=> 3-Carboxy-cis,cis-muconate (R01631, EC 1.13.11.3). Catalysed by protocatechuate 3,4-dioxygenase, alpha subunit: pcaG (CGQ24_01445); protocatechuate 3,4-dioxygenase, beta subunit: pcaH (CGQ24_01450).
- 3-Carboxy-cis,cis-muconate => 2-Carboxy-2,5-dihydro-5-oxofuran-2-acetate. 2-Carboxy-2,5-dihydro-5-oxofuran-2-acetate <=> 3-Carboxy-cis,cis-muconate (R03307, EC 5.5.1.2). Catalysed by 3-carboxy-cis,cis-muconate cycloisomerase: CGQ24_01440.
- 2-Carboxy-2,5-dihydro-5-oxofuran-2-acetate <=> 2-Oxo-2,3-dihydrofuran-5-acetate. 2-Carboxy-2,5-dihydro-5-oxofuran-2-acetate <=> 2-Oxo-2,3-dihydrofuran-5-acetate + CO2 (R03470, EC 4.1.1.44). Catalysed by 4-carboxymuconolactone decarboxylase: pcaC (CGQ24_01430), CGQ24_02135.
- 4-Hydroxybenzoate <=> 3,4-Dihydroxybenzoate. 4-Hydroxybenzoate + Oxygen + NADPH + H+ <=> 3,4-Dihydroxybenzoate + NADP+ + H2O (R01298, EC 1.14.13.2). Catalysed by p-hydroxybenzoate 3-monooxygenase: CGQ24_01455.
- 3-Oxopimeloyl-CoA => Glutaryl-CoA. 3-Oxopimeloyl-CoA + CoA <=> Glutaryl-CoA + Acetyl-CoA (R05586, EC 2.3.1.16). Catalysed by acetyl-CoA acyltransferase: CGQ24_08420, CGQ24_10225.
- Glutaryl-CoA => Crotonoyl-CoA. Glutaryl-CoA + Electron-transferring flavoprotein <=> Crotonoyl-CoA + Reduced electron-transferring flavoprotein + CO2 (R02488, EC 1.3.8.6). Catalysed by glutaryl-CoA dehydrogenase: CGQ24_01495, CGQ24_04705, CGQ24_10180, CGQ24_10220, CGQ24_16315, CGQ24_18240.
- (S)-3-Hydroxybutanoyl-CoA => Acetoacetyl-CoA. (S)-3-Hydroxybutanoyl-CoA + NADP+ <=> Acetoacetyl-CoA + NADPH + H+ (R01976, EC 1.1.1.157). Catalysed by 3-hydroxybutyryl-CoA dehydrogenase: CGQ24_05805, CGQ24_10235, CGQ24_16305.
- Acetoacetyl-CoA => Acetyl-CoA. 2 Acetyl-CoA <=> CoA + Acetoacetyl-CoA (R00238, EC 2.3.1.16, 2.3.1.9). Catalysed by acetyl-CoA C-acetyltransferase: CGQ24_01675, CGQ24_04660, CGQ24_10370, CGQ24_10865; acetyl-CoA acyltransferase: CGQ24_08420, CGQ24_10225.
- 4-Methoxybenzoate => 4-Hydroxybenzoate. 4-Methoxybenzoate + Reduced acceptor + Oxygen <=> 4-Hydroxybenzoate + Formaldehyde + Acceptor + H2O (R01306, EC 1.14.99.15). Catalysed by 4-methoxybenzoate monooxygenase (O-demethylating): CGQ24_02105.
- 3-Sulfocatechol => 2-Hydroxymuconate. 3-Sulfocatechol + Oxygen + H2O <=> 2-Hydroxymuconate + Sulfite (R07795, EC 1.13.11.2). Catalysed by catechol 2,3-dioxygenase: CGQ24_02725, CGQ24_11530.
- Benzoate => (1R,6S)-1,6-Dihydroxycyclohexa-2,4-diene-1-carboxylate. Benzoate + NADH + H+ + Oxygen <=> (1R,6S)-1,6-Dihydroxycyclohexa-2,4-diene-1-carboxylate + NAD+ (R05621, EC 1.14.12.10). Catalysed by benzoate/toluate 1,2-dioxygenase subunit alpha: benA (CGQ24_03395); benzoate/toluate 1,2-dioxygenase subunit beta: benB (CGQ24_03390); benzoate/toluate 1,2-dioxygenase reductase component: CGQ24_03385.
- (1R,6S)-1,6-Dihydroxycyclohexa-2,4-diene-1-carboxylate => Catechol. (1R,6S)-1,6-Dihydroxycyclohexa-2,4-diene-1-carboxylate + NAD+ <=> Catechol + NADH + CO2 + H+ (R00813, EC 1.3.1.25). Catalysed by dihydroxycyclohexadiene carboxylate dehydrogenase: benD (CGQ24_03380).
- Benzoate => (1R,6S)-1,6-Dihydroxycyclohexa-2,4-diene-1-carboxylate. Benzoate + NADPH + H+ + Oxygen <=> (1R,6S)-1,6-Dihydroxycyclohexa-2,4-diene-1-carboxylate + NADP+ (R05622, EC 1.14.12.10). Catalysed by benzoate/toluate 1,2-dioxygenase subunit alpha: benA; benzoate/toluate 1,2-dioxygenase subunit beta: benB; benzoate/toluate 1,2-dioxygenase reductase component: CGQ24_03385.

[Modules complete in this genome]
- Benzoate degradation, benzoate => catechol / methylbenzoate => methylcatechol (M00551)
- Catechol meta-cleavage, catechol => acetyl-CoA / 4-methylcatechol => propanoyl-CoA (M00569)
